Pathway: Glycolysis / Gluconeogenesis - Acinetobacter baumannii AB031
KEGG pathway abaa00010
Organism: Acinetobacter baumannii AB031 (Prokaryotes > Bacteria > other Gammaproteobacteria > Acinetobacter)
Projected from a reference pathway through KEGG orthologs, so not all of it need apply to this organism.
Class: Metabolism > Carbohydrate metabolism

[Gluconeogenesis, oxaloacetate => fructose-6P (module M00003, complete in this genome)]
1. Oxaloacetate => Phosphoenolpyruvate. GTP + Oxaloacetate <=> GDP + Phosphoenolpyruvate + CO2 (R00431, EC 4.1.1.32). Catalysed by phosphoenolpyruvate carboxykinase (GTP): IX88_16500. Alternatively: ITP + Oxaloacetate <=> IDP + Phosphoenolpyruvate + CO2 (R00726, EC 4.1.1.32). Catalysed by phosphoenolpyruvate carboxykinase (GTP): IX88_16500.
2. Phosphoenolpyruvate <=> 2-Phospho-D-glycerate. 2-Phospho-D-glycerate <=> Phosphoenolpyruvate + H2O (R00658, EC 4.2.1.11). Catalysed by enolase 1/2/3: eno (IX88_11655).
3. 2-Phospho-D-glycerate <=> 3-Phospho-D-glycerate (R01518, EC 5.4.2.12). Catalysed by 2,3-bisphosphoglycerate-independent phosphoglycerate mutase: IX88_03390.
4. 3-Phospho-D-glycerate <=> 3-Phospho-D-glyceroyl phosphate. ATP + 3-Phospho-D-glycerate <=> ADP + 3-Phospho-D-glyceroyl phosphate (R01512, EC 2.7.2.3). Catalysed by phosphoglycerate kinase: IX88_09735.
5. 3-Phospho-D-glyceroyl phosphate <=> D-Glyceraldehyde 3-phosphate. D-Glyceraldehyde 3-phosphate + Orthophosphate + NAD+ <=> 3-Phospho-D-glyceroyl phosphate + NADH + H+ (R01061, EC 1.2.1.12). Catalysed by glyceraldehyde 3-phosphate dehydrogenase (phosphorylating): IX88_07960, IX88_15710.
6. D-Glyceraldehyde 3-phosphate <=> Glycerone phosphate (R01015, EC 5.3.1.1). Catalysed by triosephosphate isomerase (TIM): IX88_03945.
7. Glycerone phosphate + D-Glyceraldehyde 3-phosphate <=> D-Fructose 1,6-bisphosphate. D-Fructose 1,6-bisphosphate <=> Glycerone phosphate + D-Glyceraldehyde 3-phosphate (R01068, EC 4.1.2.13). Catalysed by fructose-bisphosphate aldolase, class II: IX88_09745.
8. D-Fructose 1,6-bisphosphate => D-Fructose 6-phosphate. D-Fructose 1,6-bisphosphate + H2O <=> D-Fructose 6-phosphate + Orthophosphate (R00762, EC 3.1.3.11). Catalysed by fructose-1,6-bisphosphatase I: IX88_16010.

[Pyruvate oxidation, pyruvate => acetyl-CoA (module M00307, complete in this genome)]
1. Pyruvate + Thiamin diphosphate => 2-(alpha-Hydroxyethyl)thiamine diphosphate. Pyruvate + Thiamin diphosphate <=> 2-(alpha-Hydroxyethyl)thiamine diphosphate + CO2 (R00014, EC 1.2.4.1). Catalysed by pyruvate dehydrogenase E1 component: aceE (IX88_01420).
2. 2-(alpha-Hydroxyethyl)thiamine diphosphate + Enzyme N6-(lipoyl)lysine <=> [Dihydrolipoyllysine-residue acetyltransferase] S-acetyldihydrolipoyllysine + Thiamin diphosphate (R03270, EC 1.2.4.1). Catalysed by pyruvate dehydrogenase E1 component: aceE.
3. [Dihydrolipoyllysine-residue acetyltransferase] S-acetyldihydrolipoyllysine <=> Acetyl-CoA + Enzyme N6-(dihydrolipoyl)lysine. Acetyl-CoA + Enzyme N6-(dihydrolipoyl)lysine <=> CoA + [Dihydrolipoyllysine-residue acetyltransferase] S-acetyldihydrolipoyllysine (R02569, EC 2.3.1.12). Catalysed by pyruvate dehydrogenase E2 component (dihydrolipoyllysine-residue acetyltransferase): IX88_01415, IX88_10465.
Alternative to steps 1-3: Pyruvate => Acetyl-CoA. Pyruvate + CoA + NAD+ <=> Acetyl-CoA + CO2 + NADH + H+ (R00209, EC 1.2.1.104). Catalysed by pyruvate dehydrogenase E1 component: aceE; dihydrolipoyl dehydrogenase: IX88_10470, IX88_16685, IX88_17845; pyruvate dehydrogenase E2 component (dihydrolipoyllysine-residue acetyltransferase): IX88_01415, IX88_10465.
4. Enzyme N6-(dihydrolipoyl)lysine <=> Enzyme N6-(lipoyl)lysine. Enzyme N6-(dihydrolipoyl)lysine + NAD+ <=> Enzyme N6-(lipoyl)lysine + NADH + H+ (R07618, EC 1.8.1.4). Catalysed by dihydrolipoyl dehydrogenase: IX88_10470, IX88_16685, IX88_17845.

[Further reactions]
alpha-D-Glucose 6-phosphate <=> D-Fructose 6-phosphate (R13199, EC 5.3.1.9). Catalysed by glucose-6-phosphate isomerase: IX88_02640.
alpha-D-Glucose <=> beta-D-Glucose (R01602, EC 5.1.3.3). Catalysed by aldose 1-epimerase: IX88_06830.
alpha-D-Glucose 6-phosphate <=> beta-D-Glucose 6-phosphate (R02739, EC 5.3.1.9). Catalysed by glucose-6-phosphate isomerase: IX88_02640.
alpha-D-Glucose 6-phosphate <=> beta-D-Fructose 6-phosphate (R02740, EC 5.3.1.9). Catalysed by glucose-6-phosphate isomerase: IX88_02640.
D-Glyceraldehyde 3-phosphate => 3-Phospho-D-glycerate. D-Glyceraldehyde 3-phosphate + NADP+ + H2O <=> 3-Phospho-D-glycerate + NADPH + H+ (R01058, EC 1.2.1.9). Catalysed by glyceraldehyde-3-phosphate dehydrogenase (NADP+): IX88_04745.
Pyruvate <=> Phosphoenolpyruvate. ATP + Pyruvate + H2O <=> AMP + Phosphoenolpyruvate + Orthophosphate (R00199, EC 2.7.9.2). Catalysed by pyruvate, water dikinase: IX88_13370.
Acetate => Acetyl-CoA. ATP + Acetate + CoA <=> AMP + Diphosphate + Acetyl-CoA (R00235, EC 6.2.1.1). Catalysed by acetyl-CoA synthetase: IX88_01325, IX88_02825, IX88_13275.
Acetaldehyde <=> Acetate. Acetaldehyde + NADP+ + H2O <=> Acetate + NADPH + H+ (R00711, EC 1.2.1.-). Catalysed by aldehyde dehydrogenase: IX88_13050.
Ethanol <=> Acetaldehyde. Ethanol + NADP+ <=> Acetaldehyde + NADPH + H+ (R00746, EC 1.1.1.2). Catalysed by alcohol/geraniol dehydrogenase (NADP+): IX88_01975; alcohol dehydrogenase (NADP+): IX88_11120.
Ethanol <=> Acetaldehyde. Ethanol + NAD+ <=> Acetaldehyde + NADH + H+ (R00754, EC 1.1.1.1). Catalysed by alcohol dehydrogenase: IX88_12750, IX88_16770; S-(hydroxymethyl)glutathione dehydrogenase / alcohol dehydrogenase: IX88_10825; alcohol dehydrogenase: IX88_13035.
D-Glucose 1-phosphate <=> alpha-D-Glucose 6-phosphate (R00959, EC 5.4.2.2). Catalysed by phosphomannomutase / phosphoglucomutase: IX88_06410.

[Modules complete in this genome]
Gluconeogenesis, oxaloacetate => fructose-6P (M00003)
Pyruvate oxidation, pyruvate => acetyl-CoA (M00307)
